Glutathione metabolism in Prevotella intermedia (metagenomic species pangenome msp_1028c)
Subsystem of Gut microbiome atlas model msp_1028c, a genome-scale metabolic model of Prevotella intermedia (metagenomic species pangenome msp_1028c). It holds 4 reactions.
The model file names no subsystems; reactions are grouped by the subsystem or pathway that their identifiers have in BiGG, VMH, KEGG or MetaCyc, so a group may be only a fragment of its pathway.

1. glutathione hydralase (periplasmic) (rxn00350), EC 2.3.2.2, 3.4.11.4
   H2O + GSH <=> L-Glutamate + Cys-Gly  (cytosol)

2. membrane alanyl aminopeptidase (rxn00650), EC 3.4.11.2, 3.4.11.1, 3.4.11.23, 3.4.13.3
   H2O + Cys-Gly <=> Glycine + L-Cysteine  (cytosol)

3. 2'-deoxyribonucleoside-diphosphate:tryparedoxin-disulfide (rxn12053), EC 1.17.4.1
   H2O + 2'-Deoxyribonucleoside diphosphate + Tryparedoxin disulfide => 2 H+ + Ribonucleoside diphosphate + Tryparedoxin  (cytosol)

4. 2'-deoxyribonucleoside-diphosphate:trypanothione-disulfide (rxn12054), EC 1.17.4.1
   TSH + Ribonucleoside diphosphate => H2O + TSST + 2'-Deoxyribonucleoside diphosphate  (cytosol)